One subsystem of Path2Models BMID000000141634, a genome-scale metabolic model of Shewanella baltica (strain OS155 / ATCC BAA-1091): 20 reactions and 29 genes.
The model assigns no subsystems; reactions are grouped by the KEGG pathway of their KEGG reaction, so a group may be only a fragment of its pathway. Arrows are two-way because the pipeline did not curate directions.

1. 4-imidazolone-5-propanoate amidohydrolase, EC 3.5.2.7
   H(+) + H2O + 4-Imidazolone-5-propanoate ⇌ H(+) + N-formimidoyl-L-glutamate(1-)  (intracellular)
   Genes: Sbal_4254 or MetaCyc_GCTA_4385_MONOMER

2. N-Formimino-L-glutamate formiminohydrolase, EC 3.5.3.8
   H2O + N-formimidoyl-L-glutamate(1-) ⇌ formamide + L-glutamate  (intracellular)
   Genes: Sbal_3894 or MetaCyc_GCTA_4006_MONOMER

3. 5-Amino-2-oxopentanoate:2-oxoglutarate aminotransferase, EC 2.6.1.9
   3-(imidazol-4-yl)-2-oxopropyl phosphate(2-) + L-glutamate ⇌ L-histidinol phosphate(1-) + 2-oxoglutarate  (intracellular)
   Genes: Sbal_2427 or MetaCyc_GCTA_2479_MONOMER

4. R00270
   H(+) + H2O + 4-oxoglutaramate ⇌ H(+) + NH4(+) + 2-oxoglutarate  (intracellular)

5. L-histidine ammonia-lyase (urocanate-forming), EC 4.3.1.3
   NH4(+) + trans-urocanate ⇌ L-histidine zwitterion  (intracellular)
   Genes: Sbal_0336 or Sbal_4251 or MetaCyc_GCTA_343_MONOMER or MetaCyc_GCTA_4382_MONOMER

6. L-histidinal:NAD+ oxidoreductase, EC 1.1.1.23
   H2O + L-histidinal + NAD(+) ⇌ 2 H(+) + NADH(2-) + L-histidine zwitterion  (intracellular)
   Genes: Sbal_2426 or MetaCyc_GCTA_2478_MONOMER

7. Imidazole acetaldehyde:NAD+ oxidoreductase, EC 1.2.1.3
   2 H(+) + NADH(2-) + imidazole-4-acetate ⇌ imidazole-4-acetaldehyde + H2O + NAD(+)  (intracellular)
   Genes: Sbal_0248 or MetaCyc_GCTA_255_MONOMER or MetaCyc_GCTA_1117_MONOMER

8. L-Histidinol:NAD+ oxidoreductase, EC 1.1.1.23
   H(+) + NADH(2-) + L-histidinal ⇌ L-histidinol(1+) + NAD(+)  (intracellular)
   Genes: Sbal_2426 or MetaCyc_GCTA_2478_MONOMER

9. L-Histidinol-phosphate phosphohydrolase, EC 3.1.3.15
   L-histidinol(1+) + phosphate ⇌ L-histidinol phosphate(1-) + H2O  (intracellular)
   Genes: Sbal_2428 or MetaCyc_GCTA_2480_MONOMER

10. N-Formimino-L-glutamate iminohydrolase, EC 3.5.3.13
   H2O + N-formimidoyl-L-glutamate(1-) ⇌ N-formyl-L-glutamate(2-) + NH4(+)  (intracellular)

11. N-Formyl-L-glutamate amidohydrolase, EC 3.5.1.68
   formate + L-glutamate ⇌ N-formyl-L-glutamate(2-) + H2O  (intracellular)

12. R04558, EC 2.4.2.-, 4.1.3.-
   H(+) + D-erythro-1-(imidazol-4-yl)glycerol 3-phosphate(2-) + 5-amino-1-(5-phospho-D-ribosyl)imidazole-4-carboxamide(2-) + L-glutamate ⇌ 5-[(5-phospho-1-deoxy-D-ribulos-1-ylimino)methylamino]-1-(5-phospho-D-ribosyl)imidazole-4-carboxamide + L-glutamine zwitterion  (intracellular)
   Genes: Sbal_2431 or Sbal_2429 or MetaCyc_GCTA_2481_MONOMER or MetaCyc_GCTA_2483_MONOMER

13. N-(5'-Phospho-D-ribosylformimino)-5-amino-1- (5''-phospho-D-ribosyl)-4-imidazolecarboxamide ketol-isomerase, EC 5.3.1.16
   1-(5-phospho-D-ribosyl)-5-[(5-phospho-D-ribosylamino)methylideneamino]imidazole-4-carboxamide(4-) ⇌ 5-[(5-phospho-1-deoxy-D-ribulos-1-ylimino)methylamino]-1-(5-phospho-D-ribosyl)imidazole-4-carboxamide  (intracellular)
   Genes: Sbal_2430 or MetaCyc_GCTA_2482_MONOMER

14. 5-Formiminotetrahydrofolate:L-glutamate N-formiminotransferase, EC 2.1.2.5, 4.3.1.4
   L-glutamate + 5-formimidoyltetrahydrofolate(2-) ⇌ N-formimidoyl-L-glutamate(1-) + (6S)-5,6,7,8-tetrahydrofolate  (intracellular)
   Genes: Sbal_3894

15. 4,5-Dihydro-4-oxo-5-imidazolepropanoate hydro-lyase, EC 4.2.1.49
   H(+) + 4-Imidazolone-5-propanoate ⇌ H(+) + H2O + trans-urocanate  (intracellular)
   Genes: Sbal_4252 or MetaCyc_GCTA_4383_MONOMER

16. 1-(5-phospho-D-ribosyl)-ATP:diphosphate phospho-alpha-D-ribosyl-transferase, EC 2.4.2.17
   ATP + 5-phosphoribosyl diphosphate ⇌ diphosphate(3-) + 1-(5-phospho-D-ribosyl)-ATP  (intracellular)
   Genes: Sbal_2425 or MetaCyc_GCTA_2477_MONOMER

17. Phosphoribosyl-ATP pyrophosphohydrolase, EC 3.6.1.31
   H(+) + diphosphate(3-) + 1-(5-phosphoribosyl)-5'-AMP ⇌ 1-(5-phospho-D-ribosyl)-ATP + H2O  (intracellular)
   Genes: Sbal_2432 or MetaCyc_GCTA_2484_MONOMER

18. D-erythro-1-(Imidazol-4-yl)glycerol 3-phosphate hydro-lyase, EC 4.2.1.19
   3-(imidazol-4-yl)-2-oxopropyl phosphate(2-) + H2O ⇌ D-erythro-1-(imidazol-4-yl)glycerol 3-phosphate(2-)  (intracellular)
   Genes: Sbal_2428 or MetaCyc_GCTA_2480_MONOMER

19. 1-(5-phospho-D-ribosyl)-AMP 1,6-hydrolase, EC 3.5.4.19
   1-(5-phospho-D-ribosyl)-5-[(5-phospho-D-ribosylamino)methylideneamino]imidazole-4-carboxamide(4-) ⇌ 1-(5-phosphoribosyl)-5'-AMP + H2O  (intracellular)
   Genes: Sbal_2432 or MetaCyc_GCTA_2484_MONOMER

20. R04282
   H(+) + H2O + 4-Imidazolone-5-propanoate ⇌ H(+) + formyl-isoglutamine  (intracellular)

Genes: Sbal_3894, MetaCyc_GCTA_4006_MONOMER, Sbal_4254, MetaCyc_GCTA_4385_MONOMER, Sbal_4252, MetaCyc_GCTA_4383_MONOMER, Sbal_0336, Sbal_4251, MetaCyc_GCTA_343_MONOMER, MetaCyc_GCTA_4382_MONOMER, Sbal_0248, MetaCyc_GCTA_255_MONOMER, MetaCyc_GCTA_1117_MONOMER, Sbal_2425, MetaCyc_GCTA_2477_MONOMER, Sbal_2426, MetaCyc_GCTA_2478_MONOMER, Sbal_2428, MetaCyc_GCTA_2480_MONOMER, Sbal_2427, MetaCyc_GCTA_2479_MONOMER, Sbal_2430, MetaCyc_GCTA_2482_MONOMER, Sbal_2432, MetaCyc_GCTA_2484_MONOMER, Sbal_2431, Sbal_2429, MetaCyc_GCTA_2481_MONOMER, MetaCyc_GCTA_2483_MONOMER

Subsystem: Histidine metabolism